iNmo686_input (zoey-rw/soil_microbe_GEMs): Thiamine metabolism
Organism: an organism or community that the file does not name
5 reactions and 5 genes.
The model file names no subsystems; reactions are grouped by the subsystem or pathway that their identifiers have in BiGG, VMH, KEGG or MetaCyc, so a group may be only a fragment of its pathway.

reaction | equation | compartment | EC | gene rule | PMID
rxn07292_c0: L-cysteine:[ThiI] sulfurtransferase | L-Cysteine + C15811 -> L-Alanine + C15812 | cytosol | 2.8.1.7 | NITMOv2_RS19855 | -
rxn03108_c0: ATP:4-amino-2-methyl-5-phosphomethylpyrimidine phosphotransferase | ATP + H+ + 4-Amino-5-phosphomethyl-2-methylpyrimidine <-> ADP + 4-Amino-2-methyl-5-diphosphomethylpyrimidine | cytosol | 2.7.4.7 | NITMOv2_RS05020 | -
rxn02305_c0: 2-Methyl-4-amino-5-hydroxymethylpyrimidine-diphosphate:4-methyl-5- | 4-Methyl-5--2-phosphoethyl-thiazole + 4-Amino-2-methyl-5-diphosphomethylpyrimidine -> PPi + Thiamine phosphate | cytosol | 2.5.1.3 | NITMOv2_RS09555 | -
rxn00438_c0: ATP:thiamin-phosphate phosphotransferase | ATP + H+ + Thiamine phosphate <-> ADP + TPP | cytosol | 2.7.4.16 | NITMOv2_RS16270 | -
rxn03909_c0: 1-Deoxy-D-xylulose-5-phosphate pyruvate-lyase (carboxylating) | Pyruvate + H+ + Glyceraldehyde3-phosphate -> CO2 + 1-deoxy-D-xylulose5-phosphate | cytosol | 2.2.1.7 | NITMOv2_RS03360 | -